Path2Models BMID000000142365: Nitrogen metabolism
Organism: Escherichia coli LF82
19 reactions and 44 genes.
The model assigns no subsystems; reactions are grouped by the KEGG pathway of their KEGG reaction, so a group may be only a fragment of its pathway. Arrows are two-way because the pipeline did not curate directions.

1. L-Glutamate:ammonia ligase (ADP-forming), EC 6.3.1.2
   H(+) + L-glutamine zwitterion + ADP + phosphate <=> NH4(+) + ATP + L-glutamate  (intracellular)
   Genes: LF82_0846 or LF82_2553 or LF82_3564 or MetaCyc_GJE3_3947_MONOMER

2. L-Glutamate:NADP+ oxidoreductase (transaminating), EC 1.4.1.13
   H(+) + 2-oxoglutarate + L-glutamine zwitterion + NADPH <=> NADP(+) + 2 L-glutamate  (intracellular)
   Genes: LF82_0876 or LF82_0877 or LF82_0823 or LF82_0166 or MetaCyc_GJE3_3257_MONOMER or MetaCyc_GJE3_3258_MONOMER

3. L-glutamate:NAD+ oxidoreductase (transaminating), EC 1.4.1.14
   H(+) + NADH(2-) + 2-oxoglutarate + L-glutamine zwitterion <=> NAD(+) + 2 L-glutamate  (intracellular)
   Genes: LF82_0876 or LF82_0877 or LF82_0823 or LF82_0166

4. L-Glutamate:NADP+ oxidoreductase (deaminating), EC 1.4.1.13, 1.4.1.2, 1.4.1.3, 1.4.1.4
   H2O + NADP(+) + L-glutamate <=> H(+) + NH4(+) + 2-oxoglutarate + NADPH  (intracellular)
   Genes: LF82_0823 or LF82_0876 or LF82_0877 or MetaCyc_GJE3_1754_MONOMER or MetaCyc_GJE3_3257_MONOMER or MetaCyc_GJE3_3258_MONOMER

5. L-glutamate:NAD+ oxidoreductase (deaminating), EC 1.4.1.2, 1.4.1.3, 1.4.1.4
   H2O + NAD(+) + L-glutamate <=> H(+) + NADH(2-) + NH4(+) + 2-oxoglutarate  (intracellular)
   Genes: LF82_0823 or LF82_0876 or LF82_0877

6. NIRBD-RXN.c, EC 1.6.6.-, 1.7.1.4
   5 H(+) + 3 NADH(2-) + nitrite <=> NH4(+) + 2 H2O + 3 NAD(+)  (intracellular)
   Genes: LF82_1495 or LF82_1497 or LF82_1520

7. nitrite:NAD+ oxidoreductase, EC 1.17.3.2, 1.7.1.1, 1.7.1.2
   H(+) + NADH(2-) + nitrate <=> nitrite + H2O + NAD(+)  (intracellular)
   Genes: LF82_1452 or LF82_1453 or LF82_1459 or LF82_1460 or LF82_1461 or LF82_1462 or LF82_1468 or LF82_1469 or LF82_1471 or LF82_1472

8. ammonia:NAD+ oxidoreductase, EC 1.7.1.10, 1.7.99.1
   2 H(+) + NADH(2-) + hydroxylamine <=> NH4(+) + H2O + NAD(+)  (intracellular)
   Genes: MetaCyc_GJE3_809_MONOMER

9. ammonia:ferricytochrome-c oxidoreductase, EC 1.7.2.2
   6 H(+) + nitrite + 6 ferrocytochrome c <=> NH4(+) + 2 H2O + 6 ferricytochrome c  (intracellular)
   Genes: LF82_1520 or LF82_1495 or LF82_1497

10. Nitrite reductase (NAD(P)H), EC 1.7.1.4
   5 H(+) + nitrite + 3 NADPH <=> NH4(+) + 2 H2O + 3 NADP(+)  (intracellular)
   Genes: LF82_1495 or LF82_1497 or LF82_1520 or MetaCyc_GJE3_3410_MONOMER or MetaCyc_GJE3_3411_MONOMER

11. nitrite:NADP+ oxidoreductase, EC 1.7.1.1, 1.7.1.2, 1.7.1.3
   H(+) + nitrate + NADPH <=> nitrite + H2O + NADP(+)  (intracellular)
   Genes: LF82_1452 or LF82_1453 or LF82_1459 or LF82_1460 or LF82_1461 or LF82_1462 or LF82_1468 or LF82_1469 or LF82_1471 or LF82_1472 or MetaCyc_GJE3_2234_MONOMER

12. nitrite:acceptor oxidoreductase, EC 1.7.99.4
   nitrite + H2O + an oxidized electron acceptor <=> nitrate + AH2  (intracellular)
   Genes: LF82_1452 or LF82_1453 or LF82_1459 or LF82_1460 or LF82_1461 or LF82_1462 or LF82_1468 or LF82_1469 or LF82_1471 or LF82_1472 or MetaCyc_GJE3_1248_MONOMER or MetaCyc_GJE3_1249_MONOMER or MetaCyc_GJE3_1250_MONOMER or MetaCyc_GJE3_1251_MONOMER or MetaCyc_GJE3_1447_MONOMER or MetaCyc_GJE3_1448_MONOMER or MetaCyc_GJE3_1449_MONOMER or MetaCyc_GJE3_1450_MONOMER or MetaCyc_GJE3_2234_MONOMER

13. nitrite:ferredoxin oxidoreductase, EC 1.7.7.2
   nitrite + 2 oxidized ferredoxin + H2O <=> 2 reduced ferredoxin + nitrate  (intracellular)
   Genes: LF82_1452 or LF82_1453 or LF82_1459 or LF82_1460 or LF82_1461 or LF82_1462 or LF82_1468 or LF82_1469 or LF82_1471 or LF82_1472 or MetaCyc_GJE3_2234_MONOMER

14. reduced ferredoxin:dinitrogen oxidoreductase (ATP-hydrolysing), EC 1.18.6.1
   8 H(+) + 8 reduced ferredoxin + 16 H2O + 16 ATP + dinitrogen <=> 2 NH4(+) + 8 oxidized ferredoxin + 16 ADP + 16 phosphate + H2  (intracellular)
   Genes: LF82_0676

15. Ammonia:ferredoxin oxidoreductase, EC 1.7.7.1
   7 H(+) + nitrite + 6 reduced ferredoxin <=> NH4(+) + 6 oxidized ferredoxin + 2 H2O  (intracellular)
   Genes: LF82_1495 or LF82_1497 or LF82_1520

16. Reduced flavodoxin:dinitrogen oxidoreductase (ATP-hydrolysing), EC 1.19.6.1
   H2O + ATP + 6 a reduced flavodoxin + dinitrogen <=> 2 NH4(+) + 6 an oxidized flavodoxin + ADP + phosphate  (intracellular)
   Genes: LF82_0676

17. Carbon-dioxide:ammonia ligase (ADP-forming,carbamate-phosphorylating), EC 6.3.4.16
   3 H(+) + carbamoyl phosphate(2-) + 2 ADP + phosphate <=> CO(2) + NH4(+) + H2O + 2 ATP  (intracellular)
   Genes: LF82_2518 or LF82_2569 or LF82_3644 or LF82_591 or LF82_716

18. carbonate hydro-lyase (carbon-dioxide-forming), EC 1.6.5.4, 4.2.1.1
   H(+) + bicarbonate <=> CO(2) + H2O  (intracellular)
   Genes: LF82_0264 or MetaCyc_GJE3_129_MONOMER

19. ATP:carbamate phosphotransferase, EC 2.7.2.2, 6.3.4.16
   ATP + carbamate <=> carbamoyl phosphate(2-) + ADP  (intracellular)
   Genes: LF82_2518 or LF82_2569 or LF82_3644 or LF82_591 or LF82_716